MLST in Methylococcus capsulatus str. Bath
Subsystem of Methylococcus capsulatus str. Bath SEED model (ModelSEED/ProjectNotebooks), a genome-scale metabolic model of Methylococcus capsulatus str. Bath. It holds 3 reactions and 2 genes.

- ATP + dGMP <-> ADP + dGDP in the cytosol. ATP:(d)GMP phosphotransferase (EC 2.7.4.8), encoded by peg.2017.
- ATP + GMP <-> ADP + GDP in the cytosol. ATP:(d)GMP phosphotransferase (EC 2.7.4.8), encoded by peg.2017.
- Glyceraldehyde3-phosphate <-> Glycerone-phosphate in the cytosol. D-Glyceraldehyde-3-phosphate ketol-isomerase (EC 5.3.1.1), encoded by peg.1346.